Phenylalanine, tyrosine and tryptophan biosynthesis in Taylorella equigenitalis ATCC 35865
Subsystem of Path2Models BMID000000142776, a genome-scale metabolic model of Taylorella equigenitalis ATCC 35865. It holds 14 reactions and 3 genes.
The model assigns no subsystems; reactions are grouped by the KEGG pathway of their KEGG reaction, so a group may be only a fragment of its pathway. Arrows are two-way because the pipeline did not curate directions.

1. L-tyrosine:2-oxoglutarate aminotransferase (MNXR32524_i), EC 2.6.1.1, 2.6.1.5, 2.6.1.57, 2.6.1.9
   2-oxoglutarate + L-tyrosine zwitterion <-> 3-(4-hydroxyphenyl)pyruvate + L-glutamate  (intracellular)
   Genes: KUI_0857
   KEGG R00734

2. Prephenate:NAD+ oxidoreductase(decarboxylating) (MNXR4402_i), EC 1.3.1.12, 1.3.1.43, 1.3.1.52
   prephenate + NAD(+) <-> NADH(2-) + CO(2) + 3-(4-hydroxyphenyl)pyruvate  (intracellular)
   Genes: KUI_0560
   KEGG R01728

3. Prephenate:NADP+ oxidoreductase(decarboxylating) (MNXR4403_i), EC 1.3.1.13, 1.3.1.43
   CO(2) + 3-(4-hydroxyphenyl)pyruvate + NADPH <-> NADP(+) + prephenate  (intracellular)
   Genes: KUI_0560
   KEGG R01730

4. Chorismate pyruvatemutase (MNXR1159_i), EC 5.4.99.5
   chorismate(2-) <-> prephenate  (intracellular)
   Genes: KUI_0559
   KEGG R01715

5. prephenate hydro-lyase (decarboxylating; phenylpyruvate-forming) (MNXR4404_i), EC 1.3.1.12, 4.2.1.51, 4.2.1.91
   H(+) + prephenate <-> CO(2) + H2O + keto-phenylpyruvate  (intracellular)
   Genes: KUI_0559
   KEGG R01373

6. L-arogenate hydro-lyase (decarboxylating; L-phenylalanine-forming) (MNXR8552_i), EC 4.2.1.51, 4.2.1.91
   H(+) + L-arogenate(1-) <-> CO(2) + H2O + L-phenylalanine  (intracellular)
   Genes: KUI_0559
   KEGG R00691

7. L-Phenylalanine:2-oxoglutarate aminotransferase (MNXR32168_i), EC 2.6.1.1, 2.6.1.24, 2.6.1.42, 2.6.1.5, 2.6.1.57, 2.6.1.58, 2.6.1.60, 2.6.1.7, 2.6.1.9
   2-oxoglutarate + L-phenylalanine <-> keto-phenylpyruvate + L-glutamate  (intracellular)
   Genes: KUI_0857
   KEGG R00694

8. L-arogenate:2-oxoglutarate aminotransferase (MNXR33976_i), EC 2.6.1.79
   2-oxoglutarate + L-arogenate(1-) <-> prephenate + L-glutamate  (intracellular)
   Genes: KUI_0857
   KEGG R07276

9. L-arogenate:2-oxoglutarate aminotransferase (MNXR8691_i), EC 2.6.1.57, 2.6.1.78
   oxaloacetate + L-arogenate(1-) <-> L-aspartate(1-) + prephenate  (intracellular)
   Genes: KUI_0857
   KEGG R01731

10. L-phenylalanine:NAD+ oxidoreductase (deaminating) (MNXR7121_i), EC 1.4.1.20, 1.4.1.9
   H2O + NAD(+) + L-phenylalanine <-> H(+) + NADH(2-) + NH4(+) + keto-phenylpyruvate  (intracellular)
   Genes: KUI_0857
   KEGG R00688

11. L-Phenylalanine:oxygen oxidoreductase (deaminating) (MNXR10200_i), EC 1.4.3.2
   H2O + dioxygen + L-phenylalanine <-> NH4(+) + keto-phenylpyruvate + hydrogen peroxide  (intracellular)
   Genes: KUI_0857
   KEGG R00689

12. L-Tyrosine:oxygen oxidoreductase (deaminating) (MNXR14134_i), EC 1.4.3.2
   H(+) + H2O + dioxygen + L-tyrosine zwitterion <-> H(+) + NH4(+) + 3-(4-hydroxyphenyl)pyruvate + hydrogen peroxide  (intracellular)
   Genes: KUI_0857
   KEGG R00729

13. L-tyrosine:pyruvate aminotransferase (MNXR18726_i), EC 2.6.1.58
   pyruvate + L-tyrosine zwitterion <-> 3-(4-hydroxyphenyl)pyruvate + L-alanine zwitterion  (intracellular)
   Genes: KUI_0857
   KEGG R09254

14. L-phenylalanine:pyruvate aminotransferase (MNXR8072_i), EC 2.6.1.58
   pyruvate + L-phenylalanine <-> keto-phenylpyruvate + L-alanine zwitterion  (intracellular)
   Genes: KUI_0857
   KEGG R00692